iJB785 (SophiaSantos/DesignOptimizationMicrobialCommunities), a genome-scale metabolic model of Synechococcus elongatus PCC 7942 = FACHB-805: subsystems with one or two reactions
The model file names no subsystems; reactions are grouped by the subsystem or pathway that their identifiers have in BiGG, VMH, KEGG or MetaCyc, so a group may be only a fragment of its pathway.

Inositol phosphate metabolism
- 1D-myo-Inositol 3-phosphate + H2O → myo-Inositol + Orthophosphate in the cytosol. 1D-myo-Inositol 3-phosphate phosphohydrolase (EC 3.1.3.25), encoded by Synpcc7942_2582.

Amino acid metabolism: Proline and Arginine metabolism
- L-Arginine [cytosol] + H2O [cytosol] + Plastoquinone-9 [UNKNOWN] → 5-Guanidino-2-oxopentanoate [cytosol] + ammonium ion [cytosol] + Plastoquinol-9 [UNKNOWN]. Arginine:plastoquinone oxidoreductase (thylakoid), encoded by Synpcc7942_0369.
- Oxygen + L-Arginine + H2O → 5-Guanidino-2-oxopentanoate + ammonium ion + H2O2 in the periplasm. L-arginine oxidoreductase, encoded by Synpcc7942_0946.

Methionine Salvage
- 2,3-diketo-5-methylthio-1-phosphopentane + H2O → 1,2-Dihydroxy-5-(methylthio)pent-1-en-3-one + Orthophosphate in the cytosol. Enolase-phosphatase E1 (EC 3.1.3.77), encoded by Synpcc7942_1994.
- 1,2-Dihydroxy-5-(methylthio)pent-1-en-3-one + Oxygen → 2 H+ + Formate + 4-Methylthio-2-oxobutanoic acid in the cytosol. 1;2-dihydroxy-3-keto-5-methylthiopentene dioxygenase (EC 1.13.11.54), encoded by Synpcc7942_0608.

Anaplerotic Reactions
- Diphosphate + H2O → H+ + 2 Orthophosphate in the cytosol. Inorganic diphosphatase (EC 3.6.1.1), encoded by Synpcc7942_1383.
- NADP+ + (S)-Malate ⇌ Pyruvate + NADPH + CO2 in the cytosol. Malic enzyme (NADP) (EC 1.1.1.40), encoded by Synpcc7942_1297.

Glutamate metabolism
- L-Glutamate + ATP + ammonium ion → H+ + L-Glutamine + Orthophosphate + ADP in the cytosol. Glutamine synthetase (EC 6.3.1.2), encoded by Synpcc7942_0169 or Synpcc7942_2156 or Synpcc7942_2296.

Valine, leucine and isoleucine biosynthesis
- (S)-2-Aceto-2-hydroxybutanoate → (R)-3-Hydroxy-3-methyl-2-oxopentanoate in the cytosol. Ketol-acid reductoisomerase (EC 1.1.1.86, 5.4.99.3), encoded by Synpcc7942_1552.
- H+ + (R)-3-Hydroxy-3-methyl-2-oxopentanoate + NADPH → NADP+ + (R)-2,3-Dihydroxy-3-methylpentanoate in the cytosol. Ketol-acid reductoisomerase, (R)-2,3-Dihydroxy-3-methylpentanoate forming (EC 1.1.1.86), encoded by Synpcc7942_1552.

Cofactor biosynthesis: Biotin biosynthesis
- S-Adenosyl-L-methionine + L-Cysteine + Dethiobiotin → L-Alanine + H+ + 5'-Deoxyadenosine + Biotin + L-Methionine in the cytosol. Biotin synthase, encoded by Synpcc7942_0419 and Synpcc7942_0450 and Synpcc7942_1734 and Synpcc7942_1735 and Synpcc7942_1736 and Synpcc7942_1737 and Synpcc7942_1738.
- Biotinyl 5 AMP C20H27N7O9PS + apo-carboxylase → AMP + H+ + Holo-[carboxylase] in the cytosol. Holocarboxylase synthestase (biotin protein ligase), encoded by Synpcc7942_0345.

Glyoxylate Metabolism
- NAD+ + Glycolate → H+ + NADH + Glyoxylate in the cytosol. Glycolate dehydrogenase (NAD) (EC 1.1.1.26, 1.1.1.29, 1.1.1.79), encoded by Synpcc7942_0567 or (Synpcc7942_0276 and Synpcc7942_1717 and Synpcc7942_1718).
- ATP + D-Glycerate → 3-Phospho-D-glycerate + H+ + ADP in the cytosol. Glycerate kinase (EC 2.7.1.31), encoded by Synpcc7942_0996.

Amino acid metabolism: Alanine, Aspartate and Glutamate metabolism
- H+ + H2O + Iminoaspartate → Oxaloacetate + ammonium ion in the cytosol. L-aspartate oxidase (oxaloacetate forming), encoded by Synpcc7942_1881.
- 2 H+ + 2-Oxoglutarate + L-Glutamine + 2 Reduced ferredoxin → 2 Oxidized ferredoxin + 2 L-Glutamate in the cytosol. Glutamate synthase (ferredoxin), encoded by Synpcc7942_0890.

Methylglyoxal Metabolism
- (R)-S-Lactoylglutathione + H2O → (R)-Lactate + H+ + Glutathione in the cytosol. Hydroxyacylglutathione hydrolase (EC 3.1.2.6), encoded by Synpcc7942_0937 or Synpcc7942_1403.

Amino acid metabolism: Lysine biosynthesis
- L-Aspartate 4-semialdehyde + Pyruvate → H+ + (2S,4S)-4-Hydroxy-2,3,4,5-tetrahydrodipicolinate + H2O in the cytosol. 4-hydroxy-tetrahydrodipicolinate synthase, encoded by Synpcc7942_1847.
- H+ + NADPH + (2S,4S)-4-Hydroxy-2,3,4,5-tetrahydrodipicolinate → NADP+ + 2,3,4,5-Tetrahydrodipicolinate + H2O in the cytosol. 4-hydroxy-tetrahydrodipicolinate reductase, encoded by Synpcc7942_2136.

Transport, Outer Membrane
- Potassium [cytosol] ⇌ Potassium [thylakoid Lumen]. Potassium transport (thylakoid), encoded by Synpcc7942_1233.
- HCO3- [extra Cellular] ⇌ HCO3- [periplasm]. Bicarbonate transport via diffusion (extracellular to periplasm), no gene assigned.

Riboflavin metabolism
- 3 H2O + GTP → Diphosphate + 2 H+ + Formate + 2,5-Diamino-6-(5'-phosphoribosylamino)-4-pyrimidineone in the cytosol. GTP cyclohydrolase II, encoded by Synpcc7942_1432.
- H+ + 2,5-Diamino-6-(5'-phosphoribosylamino)-4-pyrimidineone + H2O → ammonium ion + 5-Amino-6-(5'-phosphoribosylamino)uracil in the cytosol. Diaminohydroxyphosphoribosylaminopyrimidine deaminase, encoded by Synpcc7942_0203.

Biomass and maintenance functions
- Oxygen [cytosol] + 2 Plastoquinol-9 [UNKNOWN] → 2 H2O [cytosol] + 2 Plastoquinone-9 [UNKNOWN]. Modeling: Non-growth associated maintenance, no gene assigned.
- ATP + H2O → H+ + Orthophosphate + ADP in the cytosol. ATP maintenance requirement (EC 3.6.1.15, 3.6.1.3, 3.6.1.5), no gene assigned.

Nucleotides
- H+ + ATP + Sulfate → Diphosphate + Adenylyl sulfate in the cytosol. Sulfate adenylyltransferase (EC 2.7.7.4), encoded by Synpcc7942_0295.
- H2O + 3'-Phosphoadenylyl sulfate → Adenylyl sulfate + Orthophosphate in the cytosol. 3'-Phospho-5'-adenylyl sulfate 3'-phosphohydrolase (EC 3.1.3.7), encoded by Synpcc7942_0173 or Synpcc7942_0965.

Phylloquinone biosynthesis
- NADP+ + 1,4-Dihydroxy-2-naphthoate + Phytyl diphosphate → Diphosphate + NADPH + CO2 + 2-Phytyl-1,4-naphthoquinone in the cytosol. 1,4-dihydroxy-2-napthoyl phytyltransferase, encoded by Synpcc7942_1366 and Synpcc7942_2508.

Biotin metabolism
- H+ + ATP + Biotin → Biotinyl 5 AMP C20H27N7O9PS + Diphosphate in the cytosol. Biotin acetyl CoA carboxylase ligase (EC 6.2.1.11, 6.3.4.10, 6.3.4.11), encoded by Synpcc7942_0345.

NAD Metabolism
- H+ + Nicotinamide + 5-Phospho-alpha-D-ribose 1-diphosphate ⇌ Diphosphate + Nicotinamide D-ribonucleotide in the cytosol. NMN synthetase (EC 2.4.2.12), encoded by Synpcc7942_0206.
- ATP + Deamino-NAD+ + H2O + L-Glutamine → AMP + Diphosphate + H+ + NAD+ + L-Glutamate in the cytosol. Nicotinate-mononucleotide adenylyltransferase (EC 6.3.5.1), encoded by Synpcc7942_0105.

Polyamine metabolism
- H2O + Agmatine → ammonium ion + N-Carbamoylputrescine in the cytosol. Agmatine deiminase, mitochondria (EC 3.5.3.12), encoded by Synpcc7942_2402.
- 2 H+ + H2O + N-Carbamoylputrescine → ammonium ion + Putrescine + CO2 in the cytosol. N-carbamoylputrescine amidase (EC 3.5.1.53), encoded by Synpcc7942_2145.

Nucleotide sugar metabolism
- UDP-D-glucuronate + H+ → UDP-D-xylose + CO2 in the cytosol. UDP-D-glucuronate decarboxylase (EC 4.1.1.35), encoded by Synpcc7942_1149.

Folate biosynthesis
- 2-Amino-4-hydroxy-6-(D-erythro-1,2,3-trihydroxypropyl)-7,8- → 2-Amino-4-hydroxy-6-hydroxymethyl-7,8-dihydropteridine + Glycolaldehyde in the cytosol. Dihydroneopterin aldolase, encoded by Synpcc7942_0040.

Glycerolipid metabolism
- Oleoyl-[acyl-carrier protein] + sn-Glycerol 3-phosphate → 1-9-Octadecenoyl-sn-glycerol-3-phosphate + Acyl-carrier protein in the cytosol. Glycerol-3-phosphate: acyl-coa acyltransferase (18:1(9Z)), encoded by Synpcc7942_1454 and Synpcc7942_2057.
- H+ + UDP-glucose + Sulfite → UDP-6-sulfoquinovose + H2O in the cytosol. UDP-sulfoquinovose synthase (EC 3.13.1.1), encoded by Synpcc7942_0578.

Respiration
- Diphosphate + ATP ⇌ Triphosphate + ADP in the cytosol. PPK2r, encoded by Synpcc7942_1566.
- ATP + Orthophosphate ⇌ Diphosphate + ADP in the cytosol. PPKr, encoded by Synpcc7942_1566.

Cofactor biosynthesis: Riboflavin biosynthesis
- H+ + NADH + Oxygen + Reduced FMN → Dialurate + NAD+ + D-Erythrose 4-phosphate + H2O + Dimethylbenzimidazole in the cytosol. 5,6-dimethylbenzimidazole synthase, encoded by Synpcc7942_1659 or Synpcc7942_2008.
- 2 H+ + FMN + ATP → Diphosphate + FAD in the cytosol. ATP:FMN adenylyltransferase (EC 2.7.7.2), encoded by Synpcc7942_0492.

Energy Metabolism
- H+ + NADH ⇌ NAD+ + Hydrogen in the cytosol. NAD-linked hydrogenase (EC 1.12.1.2, 1.12.1.5), encoded by Synpcc7942_0278 and Synpcc7942_0279 and Synpcc7942_1373 and Synpcc7942_2552 and Synpcc7942_2553 and Synpcc7942_2554 and Synpcc7942_2555 and Synpcc7942_2556 and Synpcc7942_2557.

ROS Detoxification
- 2 O2- + 2 H+ → H2O2 + Oxygen in the cytosol. Superoxide dismutase (EC 1.15.1.1), encoded by Synpcc7942_0801.
- 2 H2O2 → 2 H2O + Oxygen in the cytosol. Catalase (EC 1.11.1.21, 1.11.1.6), encoded by Synpcc7942_1656.

Fructose and mannose metabolism
- H+ + NADPH + GDP-4-dehydro-6-deoxy-D-mannose → GDP-L-fucose + NADP+ in the cytosol. GDP-L-fucose synthase (EC 1.1.1.271), encoded by Synpcc7942_1700.
- D-Mannose 1-phosphate + H+ + GTP → Diphosphate + GDP-mannose in the cytosol. Mannose 1 phosphate guanylyltransferase (EC 2.7.7.13), encoded by Synpcc7942_1608.

Terpenoid backbone biosynthesis
- H+ + NADPH + 1-Hydroxy-2-methyl-2-butenyl 4-diphosphate → NADP+ + H2O + Dimethylallyl diphosphate in the cytosol. 1-hydroxy-2-methyl-2-(E)-butenyl 4-diphosphate reductase (dmpp) (EC 1.17.1.2), encoded by Synpcc7942_0073.

Photosynthesis
- 2 H+ + 2 NADPH + Oxygen → 2 NADP+ + 2 H2O in the cytosol. Mehler reaction (EC 1.6.3.2), encoded by Synpcc7942_1809 and Synpcc7942_1810.
- NADP+ + H+ + 2 Reduced ferredoxin ⇌ 2 Oxidized ferredoxin + NADPH in the cytosol. Ferredoxin---NADP+ reductase (EC 1.18.1.2), encoded by Synpcc7942_0978.

Vitamin B12 metabolism
- L-Threonine O-3-phosphate + H+ → D-1-Aminopropan-2-ol O-phosphate + CO2 in the cytosol. THRPD, encoded by Synpcc7942_1109.

Tetrahydrobiopterin
- 2-Amino-4-hydroxy-6-(erythro-1,2,3-trihydroxypropyl)dihydropteridinetriphosphate → 6-pyruvoyl-5,6,7,8-tetrahydropterin + Triphosphate in the cytosol. 6-pyruvoyltetrahydropterin synthase (EC 4.2.3.12), encoded by Synpcc7942_1184.
- 2 H+ + 6-pyruvoyl-5,6,7,8-tetrahydropterin + 2 NADPH → 2 NADP+ + (6R)-5,6,7,8-tetrahydrobiopterin in the cytosol. Sepiapterin reductase (EC 1.1.1.153), encoded by Synpcc7942_1819.

CoA Biosynthesis
- L-Cysteine + ATP + D-4'-Phosphopantothenate → AMP + Diphosphate + (R)-4'-Phosphopantothenoyl-L-cysteine + H+ in the cytosol. 4'-Phosphopantothenate:L-cysteine ligase (EC 6.3.2, 6.3.2.5), encoded by Synpcc7942_0292.

Amino acid metabolism: Cysteine and Methionine metabolism
- S-Adenosyl-L-methionine + DNA → H+ + DNA 5-methylcytosine + S-Adenosyl-L-homocysteine in the cytosol. DNA (cytosine-5-)-methyltransferase (EC 2.1.1.37), encoded by Synpcc7942_2460.

Membrane bioenergetics
- 2 H+ + FMN + NADPH → NADP+ + Reduced FMN in the cytosol. FMN reductase  NADPH dependent, encoded by Synpcc7942_0543.

Sulfolipid Biosynthesis
- UDP-6-sulfoquinovose + 1,2-Diacyl-sn-glycerol(16:0/16:0) → H+ + Sulfoquinovosyl diacylglycerol(16:0/16:0) + UDP in the cytosol. Sulfoquinovosyldiacylglycerol synthase(16:0/16:0), encoded by Synpcc7942_0579.
- UDP-6-sulfoquinovose + 1,2-Diacyl-sn-glycerol(16:1(9Z)/16:0) → Sulfoquinovosyl diacylglycerol(16:1(9Z)/16:0) + H+ + UDP in the cytosol. Sulfoquinovosyldiacylglycerol synthase(16:1(9Z)/16:0), encoded by Synpcc7942_0579.

Cholesterol metabolism
- trans,trans-Farnesyl diphosphate + Isopentenyl diphosphate → Diphosphate + Geranylgeranyl diphosphate in the cytosol. Farnesyltranstransferase (EC 2.5.1.29), encoded by Synpcc7942_0776.

Cofactor biosynthesis: Lipoate biosynthesis
- 2 S-Adenosyl-L-methionine + 2 L-Cysteine + 2 Reduced ferredoxin + Octanoate (protein bound) → 2 L-Alanine + 2 Oxidized ferredoxin + 2 5'-Deoxyadenosine + 2 L-Methionine + Lipoate (protein bound) in the cytosol. Lipoate synthase, encoded by Synpcc7942_0450 and Synpcc7942_1929 and Synpcc7942_2353.

Glycolysis/Gluconeogensis/Butanoate metabolism
- H+ + Pyruvate + Thiamin diphosphate → 2-(alpha-Hydroxyethyl)thiamine diphosphate + CO2 in the cytosol. Acetolactate synthase (step 1), encoded by Synpcc7942_0139 and Synpcc7942_2434.

Cofactor and Prosthetic Group Biosynthesis, Porphyrin and Chlorophyll Metabolism
- Hydrogenobyrinate a,c diamide + Cobalt ion + ATP + H2O → 3 H+ + Cob(II)yrinate a,c diamide + Orthophosphate + ADP in the cytosol. Cobaltochelatase (EC 6.6.1.2), encoded by Synpcc7942_0097 and Synpcc7942_0827.

Pyrimidine metabolism
- H+ + CTP + H2O → UTP + ammonium ion in the cytosol. DCTP deaminase (EC 3.5.4.13), encoded by Synpcc7942_1900.
- H+ + NADPH + dUMP + 5,10-Methylenetetrahydrofolate → NADP+ + Tetrahydrofolate + dTMP in the cytosol. Thymidylate synthase (FAD dependent) (EC 2.1.1.148), encoded by Synpcc7942_1044.

Oxidative Phosphorylation
- NAD+ + NADPH ⇌ NADP+ + NADH in the cytosol. NAD transhydrogenase (EC 1.6.1.1, 1.6.1.2, 1.6.1.3), encoded by Synpcc7942_1610 and Synpcc7942_1611 and Synpcc7942_1612.
- H+ + Thioredoxin disulfide + NADPH → NADP+ + Thioredoxin in the cytosol. Thioredoxin reductase (NADPH) (EC 1.6.4.5, 1.8.1.9), encoded by Synpcc7942_0623.

Pyruvate metabolism/TCA Reactions
- Phosphoenolpyruvate + HCO3- → Oxaloacetate + Orthophosphate in the cytosol. Phosphoenolpyruvate carboxylase, encoded by Synpcc7942_2252.

Urea cycle/amino group metabolism
- S-Adenosylmethioninamine + Spermidine → H+ + Spermine + 5'-Methylthioadenosine in the cytosol. Spermine synthase (EC 2.5.1.16, 2.5.1.22), encoded by Synpcc7942_0628.

Phenylalanine, tyrosine and tryptophan biosynthesis
- ammonium ion + Chorismate → Anthranilate + H+ + Pyruvate + H2O in the cytosol. Anthranilate synthase 2 (EC 4.1.3.27), encoded by Synpcc7942_0400 and Synpcc7942_1003.

Metabolism of other amino acids: Glutathione metabolism
- Glutathione → 5-Oxoproline + Cys-Gly in the cytosol. Glutathione-specific gamma-glutamylcyclotransferase, encoded by Synpcc7942_1135.